Pathway: Cyanoamino acid metabolism - Pantoea ananatis LMG 20103
KEGG pathway pam00460
Organism: Pantoea ananatis LMG 20103 (Prokaryotes > Bacteria > Enterobacteria > Pantoea)
Genes are placed on KEGG's reference pathway by orthology. The organism may not use every step.
Class: Metabolism > Metabolism of other amino acids

Reactions
L-Asparagine => L-Aspartate. L-Asparagine + H2O <=> L-Aspartate + Ammonia (R00485, EC 3.5.1.1). Catalysed by L-asparaginase: ansA (PANA_2105); L-asparaginase / beta-aspartyl-peptidase: ybiK (PANA_1295).
3-Cyano-L-alanine => gamma-Glutamyl-beta-cyanoalanine. 3-Cyano-L-alanine + L-Glutamate <=> gamma-Glutamyl-beta-cyanoalanine + H2O (R03970, EC 2.3.2.2). Catalysed by gamma-glutamyltranspeptidase / glutathione hydrolase: ggt (PANA_3709).
3-Aminopropiononitrile => gamma-Glutamyl-beta-aminopropiononitrile. 3-Aminopropiononitrile + L-Glutamate <=> gamma-Glutamyl-beta-aminopropiononitrile + H2O (R03971, EC 2.3.2.2). Catalysed by gamma-glutamyltranspeptidase / glutathione hydrolase: ggt.
Dhurrin => (S)-4-Hydroxymandelonitrile. Dhurrin + H2O <=> (S)-4-Hydroxymandelonitrile + beta-D-Glucose (R10035, EC 3.2.1.21). Catalysed by beta-glucosidase: bglX (PANA_1246).
Glycine <=> L-Serine. 5,10-Methylenetetrahydrofolate + Glycine + H2O <=> Tetrahydrofolate + L-Serine (R00945, EC 2.1.2.1). Catalysed by glycine hydroxymethyltransferase: glyA1 (PANA_2877).
Prunasin => Mandelonitrile. Prunasin + H2O <=> Mandelonitrile + D-Glucose (R02558, EC 3.2.1.21). Catalysed by beta-glucosidase: bglX.
Amygdalin => Prunasin. Prunasin + D-Glucose <=> Amygdalin + H2O (R02985, EC 3.2.1.21). Catalysed by beta-glucosidase: bglX.
Lotaustralin => (2R)-2-Hydroxy-2-methylbutanenitrile. Lotaustralin + H2O <=> (2R)-2-Hydroxy-2-methylbutanenitrile + beta-D-Glucose (R10039, EC 3.2.1.21). Catalysed by beta-glucosidase: bglX.
Linamarin => Acetone cyanohydrin. Linamarin + H2O <=> Acetone cyanohydrin + beta-D-Glucose (R10040, EC 3.2.1.21). Catalysed by beta-glucosidase: bglX.
